Vitamin B6 metabolism in Limosilactobacillus reuteri
Subsystem of Lactobacillus reuteri strain KLR1001 (Tjmoutinho/Lactobacillus), a genome-scale metabolic model of Limosilactobacillus reuteri. It holds 6 reactions and 3 genes.
The model file names no subsystems; reactions are grouped by the subsystem or pathway that their identifiers have in BiGG, VMH, KEGG or MetaCyc, so a group may be only a fragment of its pathway.

1. D-erythrose 4-phosphate:NAD+ oxidoreductase, EC 1.2.1.72
   H2O + NAD + D-Erythrose4-phosphate → NADH + 2 H+ + 4-Phosphoerythronate  (cytosol)
   Genes: 1598_._292_._peg_._776

2. ATP:pyridoxal 5'-phosphotransferase, EC 2.7.1.35
   ATP + Pyridoxal ⇌ ADP + Pyridoxal phosphate + H+  (cytosol)
   Genes: 1598_._292_._peg_._356

3. O-Phospho-4-hydroxy-L-threonine phospho-lyase (adding water), EC 4.2.3.1
   H2O + 4-(Phosphonooxy)-threonine → Phosphate + 4-Hydroxy-L-threonine  (cytosol)
   Genes: 1598_._292_._peg_._354

4. ATP:pyridoxine 5'-phosphotransferase, EC 2.7.1.-, 2.7.1.35
   ATP + Pyridoxol ⇌ ADP + H+ + Pyridoxine phosphate  (cytosol)
   Genes: 1598_._292_._peg_._356

5. ATP:pyridoxal 5'-phosphotransferase, EC 2.7.1.35
   ATP + PM ⇌ ADP + H+ + Pyridoxamine phosphate  (cytosol)
   Genes: 1598_._292_._peg_._356

6. Pyridoxal 5-phosphate synthase
   L-Glutamine + Glyceraldehyde3-phosphate + D-Ribulose5-phosphate → 3 H2O + Phosphate + Pyridoxal phosphate + L-Glutamate + H+  (cytosol)

Genes: 1598_._292_._peg_._776, 1598_._292_._peg_._356, 1598_._292_._peg_._354